Tryptophan metabolism in Lachnoclostridium nov ERR1022434
Subsystem of AGORA2 Lachnoclostridium nov ERR1022434, a genome-scale metabolic model of Lachnoclostridium nov ERR1022434, version 2.01. It holds 8 reactions and 7 genes.
Reactions are grouped by the subsystem they have in other AGORA2 strains.

1. anthranilate synthase (ANS), EC 4.1.3.27
   chorismate + L-glutamine -> anthranilate + L-glutamate + proton + Pyruvate  (cytoplasm)
   Genes: ERR1022434.contigs.RAST.CDS.2575 and ERR1022434.contigs.RAST.CDS.2576

2. anthranilate phosphoribosyltransferase (ANPRT), EC 2.4.2.18
   anthranilate + 5-Phospho-alpha-D-ribose 1-diphosphate -> Diphosphate + N-(5-Phospho-D-ribosyl)anthranilate  (cytoplasm)
   Genes: ERR1022434.contigs.RAST.CDS.2577

3. phosphoribosylanthranilate isomerase (PRAI), EC 5.3.1.24
   N-(5-Phospho-D-ribosyl)anthranilate <-> 1-(2-Carboxyphenylamino)-1-deoxy-D-ribulose 5-phosphate  (cytoplasm)
   Genes: ERR1022434.contigs.RAST.CDS.2579

4. indole-3-glycerol-phosphate synthase (IGPS), EC 4.1.1.48
   1-(2-Carboxyphenylamino)-1-deoxy-D-ribulose 5-phosphate + proton -> C-(3-Indolyl)-glycerol 3-phosphate + Carbon dioxide + Water  (cytoplasm)
   Genes: ERR1022434.contigs.RAST.CDS.2578

5. tryptophan synthase (indoleglycerol phosphate) (TRPS1), EC 4.2.1.20
   C-(3-Indolyl)-glycerol 3-phosphate + L-serine -> Glyceraldehyde 3-phosphate + Water + L-tryptophan  (cytoplasm)
   Genes: ERR1022434.contigs.RAST.CDS.2581 and ERR1022434.contigs.RAST.CDS.2580

6. (1S,2R)-1-C-(indol-3-yl)glycerol 3-phosphate (TRPS3r), EC 4.2.1.20
   C-(3-Indolyl)-glycerol 3-phosphate <-> Glyceraldehyde 3-phosphate + Indole  (cytoplasm)
   Genes: ERR1022434.contigs.RAST.CDS.2581 and ERR1022434.contigs.RAST.CDS.2580

7. tryptophan synthase (indole) (TRPS2), EC 4.2.1.122, 4.2.1.20
   Indole + L-serine -> Water + L-tryptophan  (cytoplasm)
   Genes: ERR1022434.contigs.RAST.CDS.2580 and ERR1022434.contigs.RAST.CDS.2581

8. anthranilate synthase 2 (ANS2), EC 4.1.3.27
   chorismate + Ammonium -> anthranilate + Water + proton + Pyruvate  (cytoplasm)
   Genes: ERR1022434.contigs.RAST.CDS.2575 and ERR1022434.contigs.RAST.CDS.2576